flavin biosynthesis II (archaea) in an organism or community that the file does not name
Subsystem of Model Exported from COBRA Toolbox (FLAGlab/MetaPeNTACore), a genome-scale metabolic model of an organism or community that the file does not name. It holds 5 reactions and 8 genes.
The model file names no subsystems; reactions are grouped by the subsystem or pathway that their identifiers have in BiGG, VMH, KEGG or MetaCyc, so a group may be only a fragment of its pathway.

reaction | equation | compartment | EC | gene rule | PMID
3,4-Dihydroxy-2-butanone 4-phosphate synthase | D-ribulose 5-phosphate => H+ + formate + 1-deoxy-L-glycero-tetrulose 4-phosphate | cytosol | 4.1.99.12 | G_PHVUL.006G204200 [PHVUL.006G204200] or G_PHVUL.002G260600 [PHVUL.002G260600] | -
6,7-Dimethyl-8-(1-D-ribityl)lumazine:6,7-dimethyl-8-(1-D-ribityl) | 1-deoxy-L-glycero-tetrulose 4-phosphate + 5-amino-6-(D-ribitylamino)uracil => H+ + 2 H2O + phosphate + 6,7-dimethyl-8-(1-D-ribityl)lumazine | cytosol | 2.5.1.78 | G_PHVUL.002G189800 [PHVUL.002G189800] | -
6,7-Dimethyl-8-(1-D-ribityl)lumazine:6,7-dimethyl-8-(1-D-ribityl) | H+ + 2 6,7-dimethyl-8-(1-D-ribityl)lumazine => 5-amino-6-(D-ribitylamino)uracil + riboflavin | cytosol | 2.5.1.9 | G_PHVUL.011G114100 [PHVUL.011G114100] | -
ATP:FMN adenylyltransferase | H+ + ATP + FMN => diphosphate + FAD | cytosol | 2.7.7.2 | G_PHVUL.007G014500 [PHVUL.007G014500] or G_PHVUL.001G179700 [PHVUL.001G179700] | -
pyrimidine phosphatase | H2O + 5-amino-6-(5-phospho-D-ribitylamino)uracil => phosphate + 5-amino-6-(D-ribitylamino)uracil | cytosol | 3.1.3.104 | G_PHVUL.001G248900 [PHVUL.001G248900] or G_PHVUL.002G289300 [PHVUL.002G289300] | -